Cardiolipin Biosynthesis CL(8:0/12:0/a-17:0/a-17:0) (SMP0305182)

Organism: Mus musculus
Category: Metabolite Pathway / Metabolic

Description:
Cardiolipin (CL) is an important component of the inner mitochondrial membrane where it constitutes about 20% of the total lipid composition. It is essential for the optimal function of numerous enzymes that are involved in mitochondrial energy metabolism (Wikipedia). Cardiolipin biosynthesis occurs mainly in the mitochondria, but there also exists an alternative synthesis route for CDP-diacylglycerol that takes place in the endoplasmic reticulum. This second route may supplement this pathway. All membrane-localized enzymes are coloured dark green in the image. First, dihydroxyacetone phosphate (or glycerone phosphate) from glycolysis is used by the cytosolic enzyme glycerol-3-phosphate dehydrogenase [NAD(+)] to synthesize sn-glycerol 3-phosphate. Second, the mitochondrial outer membrane enzyme glycerol-3-phosphate acyltransferase esterifies an acyl-group to the sn-1 position of sn-glycerol 3-phosphate to form 1-acyl-sn-glycerol 3-phosphate (lysophosphatidic acid or LPA). Third, the enzyme 1-acyl-sn-glycerol-3-phosphate acyltransferase converts LPA into phosphatidic acid (PA or 1,2-diacyl-sn-glycerol 3-phosphate) by esterifying an acyl-group to the sn-2 position of the glycerol backbone. PA is then transferred to the inner mitochondrial membrane to continue cardiolipin synthesis. Fourth, magnesium-dependent phosphatidate cytidylyltransferase catalyzes the conversion of PA into CDP-diacylglycerol. Fifth, CDP-diacylglycerol--glycerol-3-phosphate 3-phosphatidyltransferase synthesizes phosphatidylglycerophosphate (PGP). Sixth, phosphatidylglycerophosphatase and protein-tyrosine phosphatase dephosphorylates PGP to form phosphatidylglycerol (PG). Last, cardiolipin synthase catalyzes the synthesis of cardiolipin by transferring a phosphatidyl group from a second CDP-diacylglycerol to PG. It requires a divalent metal cation cofactor.

Reactions among these elements:
1. Dihydroxyacetone phosphate + NADH => Glycerol 3-phosphate + NAD; enzyme: Glycerol-3-phosphate dehydrogenase [NAD(+)], cytoplasmic (Gpd1)
2. Octanoyl-CoA + Glycerol 3-phosphate => Coenzyme A + LysoPA(8:0/0:0); enzyme: Glycerol-3-phosphate acyltransferase (Gpam)
3. LysoPA(8:0/0:0) + Lauroyl-CoA => Coenzyme A + PA(8:0/12:0); enzyme: 1-Acyl-sn-glycerol-3-phosphate acyltransferase epsilon

Proteins:
Glycerol-3-phosphate dehydrogenase [NAD(+)], cytoplasmic (Gpd1, P13707); Glycerol-3-phosphate dehydrogenase [NAD(+)], cytoplasmic (Gpd1, Q5DTS5); 1-Acyl-sn-glycerol-3-phosphate acyltransferase epsilon (Agpat5, Q9D1E8); 1-acyl-sn-glycerol-3-phosphate acyltransferase epsilon (Agpat5, Q8CGN6); Phosphatidate cytidylyltransferase 2 (Cds2, Q99L43); Phosphatidate cytidylyltransferase 2 (Cds2, Q6NSU1); CDP-diacylglycerol--glycerol-3-phosphate 3-phosphatidyltransferase, mitochondrial (Pgs1, Q8BHF7); CDP-diacylglycerol--glycerol-3-phosphate 3-phosphatidyltransferase, mitochondrial (Pgs1, Q8R4R7); Phosphatidylglycerophosphatase and protein-tyrosine phosphatase 1 (Ptpmt1, Q66GT5); Phosphatidylglycerophosphatase and protein-tyrosine phosphatase 1 (Ptpmt1, Q9D622); Glycerol-3-phosphate acyltransferase; Cardiolipin synthase

Genes in the diagram:
Gpam, Crls1

Metabolites:
CDP-DG(a-17:0/a-17:0); Coenzyme A; Cytidine monophosphate; Cytidine triphosphate; Dihydroxyacetone phosphate; Glycerol 3-phosphate; Hydrogen Ion; Lauroyl-CoA; LysoPA(8:0/0:0); NAD; NADH; Octanoyl-CoA; PA(8:0/12:0); PG(16:0/16:0); Phosphate; Pyrophosphate; Water

References:
PMID 3027100, PMID 3755721, PMID 3015943, PMID 1721057, PMID 16682971, PMID 16141072